One subsystem of Path2Models BMID000000141534, a genome-scale metabolic model of Desulfobulbus propionicus (strain ATCC 33891 / DSM 2032 / 1pr3): 8 reactions and 9 genes.
The model assigns no subsystems; reactions are grouped by the KEGG pathway of their KEGG reaction, so a group may be only a fragment of its pathway. Arrows are two-way because the pipeline did not curate directions.

1. Acetyl-CoA:acetyl-CoA C-acetyltransferase, EC 2.3.1.16, 2.3.1.9
   CoA + acetoacetyl-CoA(4-) <=> 2 acetyl-CoA(4-)  (intracellular)
   Genes: Despr_0733 or Despr_1243 or Despr_1721

2. acetaldehyde:NAD+ oxidoreductase (CoA-acetylating), EC 1.2.1.10
   H(+) + NADH(2-) + acetyl-CoA(4-) <=> CoA + acetaldehyde + NAD(+)  (intracellular)

3. R05621, EC 1.14.12.10
   H(+) + NADH(2-) + benzoate + dioxygen <=> (1R,6S)-1,6-dihydroxycyclohexa-2,4-diene-1-carboxylate + NAD(+)  (intracellular)
   Genes: Despr_1908

4. R05622, EC 1.14.12.10
   H(+) + benzoate + dioxygen + NADPH <=> (1R,6S)-1,6-dihydroxycyclohexa-2,4-diene-1-carboxylate + NADP(+)  (intracellular)
   Genes: Despr_1908

5. (S)-3-Hydroxybutanoyl-CoA:NADP+ oxidoreductase, EC 1.1.1.157, 1.1.1.35
   H(+) + acetoacetyl-CoA(4-) + NADPH <=> (S)-3-hydroxybutanoyl-CoA(4-) + NADP(+)  (intracellular)
   Genes: Despr_0734

6. (S)-3-Hydroxybutanoyl-CoA hydro-lyase, EC 4.2.1.-, 4.2.1.116, 4.2.1.17, 4.2.1.55
   H2O + crotonoyl-CoA(4-) <=> (S)-3-hydroxybutanoyl-CoA(4-)  (intracellular)
   Genes: Despr_0732

7. benzoate:CoA ligase (AMP-forming), EC 6.2.1.25
   diphosphate(3-) + AMP + benzoyl-CoA <=> CoA + benzoate + ATP  (intracellular)
   Genes: Despr_3172 or MetaCyc_GH80_3226_MONOMER

8. R03966, EC 5.3.2.-, 5.3.2.6
   (3E)-2-oxohex-3-enedioate <=> (3E)-2-oxohex-3-enedioate  (intracellular)
   Genes: Despr_2624

Subsystem: Benzoate degradation